Cell Envelope Biosynthesis in an organism or community that the file does not name
Subsystem of bin31_IDBA_re-assembly_contigs.fa_assembly.RAST.mdl (vicru93/Community-scale-metabolic-modelling-in-AD), a genome-scale metabolic model of an organism or community that the file does not name. It holds 3 reactions and 2 genes.
The model file names no subsystems; reactions are grouped by the subsystem or pathway that their identifiers have in BiGG, VMH, KEGG or MetaCyc, so a group may be only a fragment of its pathway.

1. fatty-acid-CoA thioesterase (tetradecenoate) (rxn08442_c0)
   H2O + Tetradecenoyl-CoA → CoA + 2 H+ + tetradecenoate  (cytosol)
   Genes: bin31_IDBA_re-assembly_contigs.fa_assembly.RAST.CDS.898_mRNA and bin31_IDBA_re-assembly_contigs.fa_assembly.RAST.CDS.898

2. myristoyl-CoA hydrolase (rxn08441_c0), EC 3.1.2.2
   H2O + Myristoyl-CoA → CoA + H+ + Myristic acid  (cytosol)
   Genes: bin31_IDBA_re-assembly_contigs.fa_assembly.RAST.CDS.898_mRNA and bin31_IDBA_re-assembly_contigs.fa_assembly.RAST.CDS.898

3. laurate-[acyl-carrier-protein] ligase (rxn08020_c0), EC 6.2.1.20
   ATP + ddca + ACP → PPi + AMP + H+ + Dodecanoyl-ACP  (cytosol)